Metabolic pathways - Candidatus Thiothrix anitrata (part 5 of 6)
KEGG pathway tani01100
Organism: Candidatus Thiothrix anitrata (Prokaryotes > Bacteria > other Gammaproteobacteria > Thiothrix)
The steps and any description are KEGG's general ones. This genome's genes are matched to them by orthology.

Further reactions:
- Coenzyme M 7-mercaptoheptanoylthreonine-phosphate heterodisulfide <=> Coenzyme B + Coenzyme M. Coenzyme B + Coenzyme M + 2 Coenzyme F420 + 2 Reduced ferredoxin + 2 H+ <=> Coenzyme M 7-mercaptoheptanoylthreonine-phosphate heterodisulfide + 2 Reduced coenzyme F420 + 2 Oxidized ferredoxin (R11928, EC 1.8.98.4). Catalysed by heterodisulfide reductase subunit B2: J8380_05655; heterodisulfide reductase subunit C2: J8380_05660.
- Coenzyme M 7-mercaptoheptanoylthreonine-phosphate heterodisulfide <=> Coenzyme B + Coenzyme M. Coenzyme B + Coenzyme M + 2 Reduced ferredoxin + 2 H+ <=> Coenzyme M 7-mercaptoheptanoylthreonine-phosphate heterodisulfide + 2 Oxidized ferredoxin + 2 Hydrogen (R11943, EC 1.8.98.5). Catalysed by heterodisulfide reductase subunit B2: J8380_05655; heterodisulfide reductase subunit C2: J8380_05660.
- Coenzyme M 7-mercaptoheptanoylthreonine-phosphate heterodisulfide <=> Coenzyme B + Coenzyme M. Coenzyme B + Coenzyme M + 2 Reduced ferredoxin + 2 CO2 + 2 H+ <=> Coenzyme M 7-mercaptoheptanoylthreonine-phosphate heterodisulfide + 2 Oxidized ferredoxin + 2 Formate (R11944, EC 1.8.98.6). Catalysed by heterodisulfide reductase subunit B2: J8380_05655; heterodisulfide reductase subunit C2: J8380_05660.
- Anthraniloyl-CoA <=> 2-Methylquinolin-4-ol. Anthraniloyl-CoA + 2 Malonyl-CoA <=> 2-Methylquinolin-4-ol + 3 CO2 + 3 CoA (R12049, EC 2.3.1.-). Catalysed by acyl carrier protein: acpP (J8380_13185).
- Indoleglycerol phosphate <=> Indole. Indoleglycerol phosphate <=> Indole + D-Glyceraldehyde 3-phosphate (R02340, EC 4.2.1.20). Catalysed by tryptophan synthase alpha chain: trpA; tryptophan synthase beta chain: trpB; tryptophan synthase beta chain: J8380_14750.
- Acetate <=> Acetyl-CoA. ATP + Acetate + CoA <=> AMP + Diphosphate + Acetyl-CoA (R00235, EC 6.2.1.1). Catalysed by acetyl-CoA synthetase: acs (J8380_06140).
- 5,10-Methylenetetrahydrofolate <=> 5-Methyltetrahydrofolate. 5-Methyltetrahydrofolate + NAD+ <=> 5,10-Methylenetetrahydrofolate + NADH + H+ (R07168, EC 1.5.1.54). Catalysed by methylenetetrahydrofolate reductase (NADH): metF (J8380_03280).
- Thiamin monophosphate <=> Thiamine. Thiamin monophosphate + H2O <=> Thiamine + Orthophosphate (R02135, EC 3.1.3.100). Catalysed by ribosome biogenesis GTPase / thiamine phosphate phosphatase: rsgA (J8380_02805).
- UDP-N-acetyl-alpha-D-glucosamine <=> UDP-2-acetamido-4-dehydro-2,6-dideoxyglucose. UDP-N-acetyl-alpha-D-glucosamine <=> UDP-2-acetamido-4-dehydro-2,6-dideoxyglucose + H2O (R10266, EC 4.2.1.135). Catalysed by UDP-N-acetylglucosamine 4,6-dehydratase: J8380_09195.
- 5-N-Acetyl-7-N-(D-alanyl)-legionaminic acid <=> CMP-5-N-acetyl-7-N-(D-alanyl)-legionaminic acid. 5-N-Acetyl-7-N-(D-alanyl)-legionaminic acid + CTP <=> CMP-5-N-acetyl-7-N-(D-alanyl)-legionaminic acid + Diphosphate (R12562, EC 2.7.7.-). Catalysed by 5-N-acetyl-7-N-(D-alanyl)-legionaminic acid cytidylyltransferase: J8380_09280.
- 3-Ureidopropionate <=> beta-Alanine. 3-Ureidopropionate + H2O <=> beta-Alanine + CO2 + Ammonia (R00905, EC 3.5.1.6). Catalysed by beta-ureidopropionase / N-carbamoyl-L-amino-acid hydrolase: J8380_04075.
- (R)-3-Ureidoisobutyrate <=> (R)-3-Amino-2-methylpropanoate. (R)-3-Ureidoisobutyrate + H2O <=> (R)-3-Amino-2-methylpropanoate + CO2 + Ammonia (R04666, EC 3.5.1.6). Catalysed by beta-ureidopropionase / N-carbamoyl-L-amino-acid hydrolase: J8380_04075.
- L-Threonine <=> 2-Oxobutanoate. L-Threonine <=> 2-Oxobutanoate + Ammonia (R00996, EC 4.3.1.19). Catalysed by threonine dehydratase: ilvA (J8380_11275).
- 7,8-Dihydroneopterin 3'-triphosphate <=> 6-Pyruvoyltetrahydropterin. 7,8-Dihydroneopterin 3'-triphosphate <=> 6-Pyruvoyltetrahydropterin + Triphosphate (R04286, EC 4.2.3.12). Catalysed by 6-pyruvoyltetrahydropterin/6-carboxytetrahydropterin synthase: queD.
- L-Serine <=> O-Acetyl-L-serine. L-Serine + Acetyl-CoA <=> O-Acetyl-L-serine + CoA (R00586, EC 2.3.1.30). Catalysed by serine O-acetyltransferase: cysE (J8380_00005).
- Ammonia <=> L-Glutamine. ATP + L-Glutamate + Ammonia <=> ADP + Orthophosphate + L-Glutamine (R00253, EC 6.3.1.2). Catalysed by glutamine synthetase: J8380_03665, glnA (J8380_03670).
- 1-Dephospho-KDO2-lipid A <=> 1-PEtN-KDO2-lipid A. Phosphatidylethanolamine + 1-Dephospho-KDO2-lipid A <=> Diacylglycerol + 1-PEtN-KDO2-lipid A (R12202, EC 2.7.8.43). Catalysed by lipid A ethanolaminephosphotransferase: J8380_09710.
- L-Serine <=> Pyruvate. L-Serine <=> Pyruvate + Ammonia (R00220, EC 4.3.1.19). Catalysed by threonine dehydratase: ilvA.
- 8-Amino-7-(carboxyamino)nonanoate <=> Dethiobiotin. 8-Amino-7-(carboxyamino)nonanoate + ATP <=> Dethiobiotin + ADP + Orthophosphate (R12934, EC 6.3.3.3). Catalysed by dethiobiotin synthetase: bioD.
- CDP-4-dehydro-6-deoxy-D-glucose <=> CDP-4-dehydro-3,6-dideoxy-D-glucose. CDP-4-dehydro-3,6-dideoxy-D-glucose + NAD+ + H2O <=> CDP-4-dehydro-6-deoxy-D-glucose + NADH + H+ (R03391, EC 1.17.1.1). Catalysed by CDP-4-dehydro-6-deoxyglucose reductase, E3: J8380_03900.
- CDP-4-dehydro-6-deoxy-D-glucose <=> CDP-4-dehydro-3,6-dideoxy-D-glucose. CDP-4-dehydro-3,6-dideoxy-D-glucose + NADP+ + H2O <=> CDP-4-dehydro-6-deoxy-D-glucose + NADPH + H+ (R03392, EC 1.17.1.1). Catalysed by CDP-4-dehydro-6-deoxyglucose reductase, E3: J8380_03900.
- L-Histidine <=> Hercynine. L-Histidine + 3 S-Adenosyl-L-methionine + H+ <=> Hercynine + 3 S-Adenosyl-L-homocysteine (R01169, EC 2.1.1.44). Catalysed by L-histidine Nalpha-methyltransferase: egtD (J8380_05430).
- 1D-myo-Inositol 3-phosphate <=> myo-Inositol. 1D-myo-Inositol 3-phosphate + H2O <=> myo-Inositol + Orthophosphate (R01187, EC 3.1.3.25). Catalysed by myo-inositol-1(or 4)-monophosphatase: J8380_00545, J8380_06290.
- L-Arginine <=> Agmatine. L-Arginine <=> Agmatine + CO2 (R00566, EC 4.1.1.19). Catalysed by arginine decarboxylase: speA (J8380_04355).
- (S)-Malate <=> Pyruvate + CO2. (S)-Malate + NADP+ <=> Pyruvate + CO2 + NADPH + H+ (R00216, EC 1.1.1.40). Catalysed by malate dehydrogenase (oxaloacetate-decarboxylating)(NADP+): J8380_03465, J8380_04745.
- 1-Acyl-sn-glycerol 3-phosphate <=> Phosphatidate. Phosphatidate + CoA <=> 1-Acyl-sn-glycerol 3-phosphate + Acyl-CoA (R02241, EC 2.3.1.51). Catalysed by 1-acyl-sn-glycerol-3-phosphate acyltransferase: J8380_06525, J8380_13315.
- (S)-1-Pyrroline-5-carboxylate <=> L-Proline. L-Proline + NAD+ <=> (S)-1-Pyrroline-5-carboxylate + NADH + H+ (R01248, EC 1.5.1.2). Catalysed by pyrroline-5-carboxylate reductase: J8380_01720.
- UDP-N-acetyl-D-galactosamine <=> UDP-N-acetyl-D-galactosaminuronic acid. UDP-N-acetyl-D-galactosamine + 2 NAD+ + H2O <=> UDP-N-acetyl-D-galactosaminuronic acid + 2 NADH + 2 H+ (R06894, EC 1.1.1.-). Catalysed by UDP-N-acetyl-D-glucosamine/UDP-N-acetyl-D-galactosamine dehydrogenase: J8380_09340.
- Prephenate <=> Phenylpyruvate. Prephenate <=> Phenylpyruvate + H2O + CO2 (R01373, EC 4.2.1.51). Catalysed by chorismate mutase / prephenate dehydratase: pheA.
- Phenylpyruvate <=> L-Phenylalanine. L-Phenylalanine + 2-Oxoglutarate <=> Phenylpyruvate + L-Glutamate (R00694, EC 2.6.1.1, 2.6.1.9). Catalysed by aspartate aminotransferase: J8380_10410; histidinol-phosphate aminotransferase: J8380_16160, J8380_16435.
- Succinate semialdehyde <=> Succinate. Succinate semialdehyde + NAD+ + H2O <=> Succinate + NADH + H+ (R00713, EC 1.2.1.16). Catalysed by succinate-semialdehyde dehydrogenase / glutarate-semialdehyde dehydrogenase: J8380_09395.
- Succinate semialdehyde <=> Succinate. Succinate semialdehyde + NADP+ + H2O <=> Succinate + NADPH + H+ (R00714, EC 1.2.1.16, 1.2.1.79). Catalysed by succinate-semialdehyde dehydrogenase / glutarate-semialdehyde dehydrogenase: J8380_09395.
- L-Arogenate <=> L-Phenylalanine. L-Arogenate <=> L-Phenylalanine + H2O + CO2 (R00691, EC 4.2.1.51). Catalysed by chorismate mutase / prephenate dehydratase: pheA.
- Ubiquinone + NADH + H+ => Ubiquinol + NAD+. Ubiquinone + NADH + H+ + 4 H+ <=> Ubiquinol + NAD+ + 4 H+ (R11945, EC 7.1.1.2). Catalysed by NADH-quinone oxidoreductase subunit A: ndhC (J8380_09985); NADH-quinone oxidoreductase subunit B: J8380_09990; NADH-quinone oxidoreductase subunit C: J8380_09995; NADH-quinone oxidoreductase subunit D: J8380_10000; NADH-quinone oxidoreductase subunit E: nuoE (J8380_10005); NADH-quinone oxidoreductase subunit F: nuoF (J8380_10010); NADH-quinone oxidoreductase subunit G: J8380_10015; NADH-quinone oxidoreductase subunit H: nuoH (J8380_10020); NADH-quinone oxidoreductase subunit I: nuoI (J8380_10025); NADH-quinone oxidoreductase subunit J: J8380_10030; NADH-quinone oxidoreductase subunit K: nuoK (J8380_10035); NADH-quinone oxidoreductase subunit L: nuoL (J8380_10040); NADH-quinone oxidoreductase subunit M: J8380_08015, J8380_08040, J8380_08045, J8380_10045; NADH-quinone oxidoreductase subunit N: nuoN (J8380_10050).
- D-Ribose 5-phosphate <=> 5-Phospho-alpha-D-ribose 1-diphosphate. ATP + D-Ribose 5-phosphate <=> AMP + 5-Phospho-alpha-D-ribose 1-diphosphate (R01049, EC 2.7.6.1). Catalysed by ribose-phosphate pyrophosphokinase: J8380_13840.
- Thiosulfate <=> Sulfate. Thiosulfate + 5 H2O + 8 Ferricytochrome c <=> 2 Sulfate + 8 Ferrocytochrome c + 10 H+ (R10151). Catalysed by L-cysteine S-thiosulfotransferase: soxA (J8380_05910), soxA (J8380_10970); L-cysteine S-thiosulfotransferase: soxX (J8380_05925), soxX (J8380_10965); S-sulfosulfanyl-L-cysteine sulfohydrolase: soxB (J8380_05855); sulfur-oxidizing protein SoxY: soxY (J8380_05905), soxY (J8380_05920); sulfur-oxidizing protein SoxZ: soxZ (J8380_05900), soxZ (J8380_05915).
- Hydrogen sulfide <=> Sulfur. Hydrogen sulfide + 2 Ferricytochrome c <=> Sulfur + 2 Ferrocytochrome c + 2 H+ (R09499, EC 1.8.2.3). Catalysed by sulfide dehydrogenase [flavocytochrome c] flavoprotein chain: J8380_01360, J8380_12480, J8380_15060; cytochrome subunit of sulfide dehydrogenase: J8380_15055.
- 2-Oxoadipate <=> Glutaryl-CoA. 2-Oxoadipate + CoA + NAD+ <=> Glutaryl-CoA + CO2 + NADH + H+ (R01933, EC 1.2.1.-). Catalysed by dihydrolipoyl dehydrogenase: lpdA; 2-oxoglutarate dehydrogenase E2 component (dihydrolipoamide succinyltransferase): odhB.
- Malonyl-[acyl-carrier protein] + Hexadecanoyl-[acp] <=> 3-Oxostearoyl-[acp]. Hexadecanoyl-[acp] + Malonyl-[acyl-carrier protein] <=> 3-Oxostearoyl-[acp] + Acyl-carrier protein + CO2 (R07762, EC 2.3.1.179). Catalysed by 3-oxoacyl-[acyl-carrier-protein] synthase II: fabF.
- 3-Oxostearoyl-[acp] <=> (3R)-3-Hydroxyoctadecanoyl-[acyl-carrier protein]. 3-Oxostearoyl-[acp] + NADPH + H+ <=> (3R)-3-Hydroxyoctadecanoyl-[acyl-carrier protein] + NADP+ (R07763, EC 1.1.1.100). Catalysed by 3-oxoacyl-[acyl-carrier protein] reductase: fabG.
- (3R)-3-Hydroxyoctadecanoyl-[acyl-carrier protein] <=> (2E)-Octadecenoyl-[acp]. (3R)-3-Hydroxyoctadecanoyl-[acyl-carrier protein] <=> (2E)-Octadecenoyl-[acp] + H2O (R07764, EC 2.3.1.-, 4.2.1.-). Catalysed by 3-hydroxyacyl-[acyl-carrier-protein] dehydratase: fabZ.
- (2E)-Octadecenoyl-[acp] <=> Octadecanoyl-[acyl-carrier protein]. (2E)-Octadecenoyl-[acp] + NADH + H+ <=> Octadecanoyl-[acyl-carrier protein] + NAD+ (R07765, EC 1.3.1.9). Catalysed by enoyl-[acyl-carrier protein] reductase I: J8380_00435.
- CoA <=> Acyl-carrier protein. CoA + Apo-[acyl-carrier protein] <=> Adenosine 3',5'-bisphosphate + Acyl-carrier protein (R01625, EC 2.7.8.7). Catalysed by holo-[acyl-carrier protein] synthase: J8380_15310.
- Pantetheine 4'-phosphate <=> Dephospho-CoA. Dephospho-CoA + H2O <=> Pantetheine 4'-phosphate + AMP (R03036, EC 3.6.1.9). Catalysed by nucleoside triphosphate diphosphatase: mazG (J8380_02415).
- (S)-3-Hydroxybutanoyl-CoA <=> (R)-3-Hydroxybutanoyl-CoA (R03276, EC 5.1.2.3). Catalysed by 3-hydroxyacyl-CoA dehydrogenase / enoyl-CoA hydratase / 3-hydroxybutyryl-CoA epimerase: J8380_09675.
- (R)-3-Hydroxybutanoyl-CoA <=> Poly-beta-hydroxybutyrate. n (R)-3-Hydroxybutanoyl-CoA <=> Poly-beta-hydroxybutyrate + n CoA (R04254, EC 2.3.1.304). Catalysed by poly[(R)-3-hydroxyalkanoate] polymerase subunit PhaC: phaC (J8380_08840), J8380_14310, phaC (J8380_16965); poly[(R)-3-hydroxyalkanoate] polymerase subunit PhaE: phaE (J8380_14315).
- Propanoyl-CoA <=> Propanoyl phosphate. Propanoyl-CoA + Orthophosphate <=> Propanoyl phosphate + CoA (R00921, EC 2.3.1.8). Catalysed by phosphate acetyltransferase: pta.
- L-Glutamate <=> L-Glutamine. L-Glutamine + H2O <=> L-Glutamate + Ammonia (R00256, EC 6.3.5.5). Catalysed by carbamoyl-phosphate synthase large subunit: carB; carbamoyl-phosphate synthase small subunit: carA.
- L-Glutamate <=> D-Glutamate (R00260, EC 5.1.1.3). Catalysed by glutamate racemase: murI (J8380_06295).
- 2-Oxoglutarate <=> L-Glutamate. 2 L-Glutamate + NADP+ <=> L-Glutamine + 2-Oxoglutarate + NADPH + H+ (R00114, EC 1.4.1.13). Catalysed by glutamate synthase (NADPH) large chain: gltB; glutamate synthase (NADPH) small chain: J8380_12050.
- (4R)-4-Hydroxy-2-oxoglutarate <=> L-erythro-4-Hydroxyglutamate. L-erythro-4-Hydroxyglutamate + 2-Oxoglutarate <=> (4R)-4-Hydroxy-2-oxoglutarate + L-Glutamate (R05052, EC 2.6.1.1). Catalysed by aspartate aminotransferase: J8380_10410.
- Glyoxylate <=> Glycolate. Glycolate + Acceptor <=> Glyoxylate + Reduced acceptor (R00476, EC 1.1.99.14). Catalysed by glycolate dehydrogenase FAD-linked subunit: J8380_14260; glycolate dehydrogenase FAD-binding subunit: glcE; glycolate dehydrogenase iron-sulfur subunit: glcF.
- L-Serine + Glyoxylate <=> Glycine + Hydroxypyruvate. L-Serine + Pyruvate <=> Hydroxypyruvate + L-Alanine (R00585, EC 2.6.1.51). Catalysed by alanine-glyoxylate transaminase / serine-glyoxylate transaminase / serine-pyruvate transaminase: J8380_14855.
- Acetate <=> Acetyl adenylate. ATP + Acetate <=> Diphosphate + Acetyl adenylate (R00316, EC 6.2.1.1). Catalysed by acetyl-CoA synthetase: acs.
- Acetyl adenylate <=> Acetyl-CoA. Acetyl adenylate + CoA <=> AMP + Acetyl-CoA (R00236, EC 6.2.1.1). Catalysed by acetyl-CoA synthetase: acs.
- Acetaldehyde <=> Acetate. Acetaldehyde + NADP+ + H2O <=> Acetate + NADPH + H+ (R00711, EC 1.2.1.-). Catalysed by aldehyde dehydrogenase: J8380_03485.
- Pyruvate <=> Acetyl-CoA. Pyruvate + CoA + NAD+ <=> Acetyl-CoA + CO2 + NADH + H+ (R00209, EC 1.2.1.104). Catalysed by pyruvate dehydrogenase E1 component: aceE (J8380_10935); dihydrolipoyl dehydrogenase: lpdA; pyruvate dehydrogenase E2 component (dihydrolipoyllysine-residue acetyltransferase): aceF (J8380_10930).
- Pyruvate <=> (R)-Lactate. (R)-Lactate + NAD+ <=> Pyruvate + NADH + H+ (R00704, EC 1.1.1.28). Catalysed by D-lactate dehydrogenase (quinone): dld (J8380_06450).
- L-Cysteate <=> 3-Sulfopyruvate. L-Cysteate + 2-Oxoglutarate <=> 3-Sulfopyruvate + L-Glutamate (R02433, EC 2.6.1.1). Catalysed by aspartate aminotransferase: J8380_10410.
- D-Alanine <=> D-Alanyl-D-alanine. ATP + 2 D-Alanine <=> ADP + Orthophosphate + D-Alanyl-D-alanine (R01150, EC 6.3.2.4). Catalysed by D-alanine-D-alanine ligase: J8380_01055.
- Pyruvate <=> Mercaptopyruvate. Mercaptopyruvate + Thioredoxin <=> Hydrogen sulfide + Pyruvate + Thioredoxin disulfide (R03105, EC 2.8.1.2). Catalysed by thiosulfate/3-mercaptopyruvate sulfurtransferase: J8380_04950.
- 3-Sulfinylpyruvate <=> 3-Sulfino-L-alanine. 3-Sulfino-L-alanine + 2-Oxoglutarate <=> 3-Sulfinylpyruvate + L-Glutamate (R02619, EC 2.6.1.1). Catalysed by aspartate aminotransferase: J8380_10410.
- L-Cysteine + [Enzyme]-cysteine <=> [Enzyme]-S-sulfanylcysteine. [Enzyme]-cysteine + L-Cysteine <=> [Enzyme]-S-sulfanylcysteine + L-Alanine (R07460, EC 2.8.1.7). Catalysed by cysteine desulfurase: J8380_17665, J8380_17715.
- Pyruvate <=> (R)-Lactate. (R)-Lactate + Quinone <=> Pyruvate + Hydroquinone (R11591, EC 1.1.5.12). Catalysed by D-lactate dehydrogenase (quinone): dld.
- Mercaptopyruvate <=> L-Cysteine. L-Cysteine + 2-Oxoglutarate <=> Mercaptopyruvate + Glutamate (R00896, EC 2.6.1.1). Catalysed by aspartate aminotransferase: J8380_10410.
- Oxaloacetate <=> Phosphoenolpyruvate. Diphosphate + Oxaloacetate <=> Orthophosphate + Phosphoenolpyruvate + CO2 (R00346, EC 4.1.1.38). Catalysed by phosphoenolpyruvate carboxykinase (diphosphate): J8380_16690.
- Phosphoenolpyruvate <=> Pyruvate. Nucleoside triphosphate + Pyruvate <=> NDP + Phosphoenolpyruvate (R02320, EC 2.7.1.40). Catalysed by pyruvate kinase: pyk.
- Oxaloacetate <=> L-Aspartate. L-Aspartate + H2O + Oxygen <=> Oxaloacetate + Ammonia + Hydrogen peroxide (R00357, EC 1.4.3.16). Catalysed by L-aspartate oxidase: nadB.
- 2-Oxoglutarate <=> Succinyl-CoA. 2-Oxoglutarate + CoA + NAD+ <=> Succinyl-CoA + CO2 + NADH + H+ (R08549, EC 1.2.1.105). Catalysed by 2-oxoglutarate dehydrogenase E1 component: J8380_10135, J8380_12530; dihydrolipoyl dehydrogenase: lpdA; 2-oxoglutarate dehydrogenase E2 component (dihydrolipoamide succinyltransferase): odhB.
- 5'-Methylthioadenosine <=> 5'-S-Methyl-5'-thioinosine. 5'-Methylthioadenosine + H2O <=> 5'-S-Methyl-5'-thioinosine + Ammonia (R09660, EC 3.5.4.31). Catalysed by 5-methylthioadenosine/S-adenosylhomocysteine deaminase: J8380_14030.
- 5'-S-Methyl-5'-thioinosine <=> S-Methyl-5-thio-D-ribose 1-phosphate. 5'-S-Methyl-5'-thioinosine + Orthophosphate <=> Hypoxanthine + S-Methyl-5-thio-D-ribose 1-phosphate (R09668, EC 2.4.2.44). Catalysed by 5'-methylthioinosine phosphorylase: J8380_11685.
- 2-Methylprop-2-enoyl-CoA <=> (S)-3-Hydroxyisobutyryl-CoA. 2-Methylprop-2-enoyl-CoA + H2O <=> (S)-3-Hydroxyisobutyryl-CoA (R04224, EC 4.2.1.17). Catalysed by 3-hydroxyacyl-CoA dehydrogenase / enoyl-CoA hydratase / 3-hydroxybutyryl-CoA epimerase: J8380_09675.
- L-Phenylalanine <=> 2-Phenylacetamide. L-Phenylalanine + Oxygen <=> 2-Phenylacetamide + CO2 (R00698, EC 1.11.1.21). Catalysed by catalase-peroxidase: katG (J8380_13520).
- 4-Coumaryl alcohol <=> p-Hydroxyphenyl lignin (R04007, EC 1.11.1.21). Catalysed by catalase-peroxidase: katG.
- Coniferyl alcohol <=> Guaiacyl lignin (R02596, EC 1.11.1.21). Catalysed by catalase-peroxidase: katG.
- Sinapyl alcohol <=> Syringyl lignin (R03919, EC 1.11.1.21). Catalysed by catalase-peroxidase: katG.
- Itaconate <=> Itaconyl-CoA. ATP + Itaconate + CoA <=> ADP + Orthophosphate + Itaconyl-CoA (R02404, EC 6.2.1.5). Catalysed by succinyl-CoA synthetase alpha subunit: sucD; succinyl-CoA synthetase beta subunit: sucC.
- D-Fructose 6-phosphate <=> D-Fructose 1,6-bisphosphate. Diphosphate + D-Fructose 6-phosphate <=> Orthophosphate + D-Fructose 1,6-bisphosphate (R00764, EC 2.7.1.90). Catalysed by ATP-dependent phosphofructokinase / diphosphate-dependent phosphofructokinase: J8380_05620.
- GTP <=> GMP. GTP + H2O <=> GMP + Diphosphate (R00426, EC 3.6.1.9). Catalysed by nucleoside triphosphate diphosphatase: mazG.
- GTP <=> Guanosine 3'-diphosphate 5'-triphosphate. ATP + GTP <=> AMP + Guanosine 3'-diphosphate 5'-triphosphate (R00429, EC 2.7.6.5). Catalysed by GTP pyrophosphokinase: J8380_06955; GTP diphosphokinase / guanosine-3',5'-bis(diphosphate) 3'-diphosphatase: J8380_05400.
- Guanosine 3'-diphosphate 5'-triphosphate <=> Guanosine 3',5'-bis(diphosphate). Guanosine 3'-diphosphate 5'-triphosphate + H2O <=> Guanosine 3',5'-bis(diphosphate) + Orthophosphate (R03409, EC 3.6.1.11, 3.6.1.40). Catalysed by exopolyphosphatase / guanosine-5'-triphosphate,3'-diphosphate pyrophosphatase: ppx (J8380_05390).
- Guanosine 3',5'-bis(diphosphate) <=> GDP. Guanosine 3',5'-bis(diphosphate) + H2O <=> GDP + Diphosphate (R00336, EC 3.1.7.2). Catalysed by GTP diphosphokinase / guanosine-3',5'-bis(diphosphate) 3'-diphosphatase: J8380_05400.
- GDP <=> GTP. GTP + Pyruvate <=> GDP + Phosphoenolpyruvate (R00430, EC 2.7.1.40). Catalysed by pyruvate kinase: pyk.
- GTP <=> 3',5'-Cyclic GMP. GTP <=> 3',5'-Cyclic GMP + Diphosphate (R00434, EC 4.6.1.1). Catalysed by adenylate cyclase: J8380_07265, J8380_13350.
- Guanine <=> GMP. GMP + Diphosphate <=> Guanine + 5-Phospho-alpha-D-ribose 1-diphosphate (R01229, EC 2.4.2.8). Catalysed by hypoxanthine phosphoribosyltransferase: J8380_11680.
- Xanthine <=> Xanthosine 5'-phosphate. Xanthosine 5'-phosphate + Diphosphate <=> Xanthine + 5-Phospho-alpha-D-ribose 1-diphosphate (R02142, EC 2.4.2.8). Catalysed by hypoxanthine phosphoribosyltransferase: J8380_11680.
- Xanthosine 5'-phosphate <=> Xanthosine. Xanthosine 5'-phosphate + H2O <=> Xanthosine + Orthophosphate (R02719, EC 3.1.3.5). Catalysed by 5'-nucleotidase: J8380_15700; 5'/3'-nucleotidase: surE.
- Xanthosine <=> Xanthine. Xanthosine + Orthophosphate <=> Xanthine + alpha-D-Ribose 1-phosphate (R02297, EC 2.4.2.1). Catalysed by purine/pyrimidine-nucleoside phosphorylase: J8380_13945.
- dGTP <=> dGMP. dGTP + H2O <=> dGMP + Diphosphate (R01855, EC 3.6.1.-). Catalysed by XTP/dITP diphosphohydrolase: rdgB (J8380_06515).
- dGTP <=> Deoxyguanosine. dGTP + H2O <=> Deoxyguanosine + Triphosphate (R01856, EC 3.1.5.1). Catalysed by dGTPase: J8380_01660.
- Deoxyguanosine <=> dGMP. dGMP + H2O <=> Deoxyguanosine + Orthophosphate (R01968, EC 3.1.3.5). Catalysed by 5'-nucleotidase: J8380_15700; 5'/3'-nucleotidase: surE.
- Dihydrofolate <=> Folate. Dihydrofolate + NAD+ <=> Folate + NADH + H+ (R02235, EC 1.5.1.3). Catalysed by dihydrofolate reductase: folA.
- Folate <=> Tetrahydrofolate. Tetrahydrofolate + 2 NAD+ <=> Folate + 2 NADH + 2 H+ (R00937, EC 1.5.1.3). Catalysed by dihydrofolate reductase: folA.
- Tetrahydrofolate <=> 10-Formyltetrahydrofolate. 10-Formyltetrahydrofolate + H2O <=> Formate + Tetrahydrofolate (R00944, EC 3.5.1.10). Catalysed by formyltetrahydrofolate deformylase: purU (J8380_02130).
- Folinic acid <=> 5,10-Methenyltetrahydrofolate. ATP + Folinic acid + H+ <=> ADP + Orthophosphate + 5,10-Methenyltetrahydrofolate (R02301, EC 6.3.3.2). Catalysed by 5-formyltetrahydrofolate cyclo-ligase: J8380_17460.
- Tetrahydrofolate <=> 10-Formyltetrahydrofolate. L-Methionyl-tRNA + 10-Formyltetrahydrofolate <=> Tetrahydrofolate + N-Formylmethionyl-tRNA (R03940, EC 2.1.2.9). Catalysed by methionyl-tRNA formyltransferase: fmt (J8380_05940).
- Tetrahydrofolate <=> 5,10-Methenyltetrahydrofolate. 5'-Phosphoribosylglycinamide + 5,10-Methenyltetrahydrofolate + H2O <=> 5'-Phosphoribosyl-N-formylglycinamide + Tetrahydrofolate (R04326, EC 2.1.2.2). Catalysed by phosphoribosylglycinamide formyltransferase 1: purN.
- Folate <=> Tetrahydrofolate. Tetrahydrofolate + 2 NADP+ <=> Folate + 2 NADPH + 2 H+ (R00940, EC 1.5.1.3). Catalysed by dihydrofolate reductase: folA.
- Dihydrofolate <=> Folate. Dihydrofolate + NADP+ <=> Folate + NADPH + H+ (R02236, EC 1.5.1.3). Catalysed by dihydrofolate reductase: folA.
- L-Methionine <=> Methanethiol. O-Acetyl-L-homoserine + Methanethiol <=> L-Methionine + Acetate (R00651, EC 2.5.1.49). Catalysed by O-acetylhomoserine (thiol)-lyase: J8380_15150.
- Hydrogen sulfide <=> Thiosulfate. Thiosulfate + Menaquinol <=> Sulfite + Hydrogen sulfide + Menaquinone (R10149, EC 1.8.5.5). Catalysed by thiosulfate reductase / polysulfide reductase chain A: J8380_14995.
- Thiosulfate <=> Sulfite. Thiosulfate + Cyanide ion <=> Sulfite + Thiocyanate (R01931, EC 2.8.1.1). Catalysed by thiosulfate/3-mercaptopyruvate sulfurtransferase: J8380_04950.
- P1,P4-Bis(5'-adenosyl)tetraphosphate <=> ADP. P1,P4-Bis(5'-adenosyl)tetraphosphate + H2O <=> 2 ADP (R00125, EC 3.6.1.41). Catalysed by bis(5'-nucleosyl)-tetraphosphatase (symmetrical): J8380_03345.
- Adenosine <=> Adenine. Adenosine + Orthophosphate <=> Adenine + alpha-D-Ribose 1-phosphate (R01561, EC 2.4.2.1). Catalysed by purine-nucleoside/S-methyl-5'-thioadenosine phosphorylase / adenosine deaminase: pgeF; purine/pyrimidine-nucleoside phosphorylase: J8380_13945.
- ATP <=> AMP. ATP + H2O <=> AMP + Diphosphate (R00087, EC 3.6.1.9). Catalysed by nucleoside triphosphate diphosphatase: mazG.
- ATP <=> 3',5'-Cyclic AMP. ATP <=> 3',5'-Cyclic AMP + Diphosphate (R00089, EC 4.6.1.1). Catalysed by adenylate cyclase: J8380_07265, J8380_13350.
- 3',5'-Cyclic AMP <=> AMP. 3',5'-Cyclic AMP + H2O <=> AMP (R00191, EC 3.1.4.53). Catalysed by 3',5'-cyclic-AMP phosphodiesterase: J8380_03385.
- dATP <=> dADP. dATP + Pyruvate <=> dADP + Phosphoenolpyruvate (R01138, EC 2.7.1.40). Catalysed by pyruvate kinase: pyk.
- dADP <=> dAMP. ATP + dAMP <=> ADP + dADP (R01547, EC 2.7.4.3). Catalysed by adenylate kinase: adk.
- dAMP <=> Deoxyadenosine. dAMP + H2O <=> Deoxyadenosine + Orthophosphate (R02088, EC 3.1.3.5). Catalysed by 5'-nucleotidase: J8380_15700; 5'/3'-nucleotidase: surE.
- Sulfur <=> Hydrogen sulfide. 4 Sulfur + 4 H2O + Oxygen <=> 2 Hydrogen sulfide + 2 Sulfite (R07365, EC 1.13.11.55). Catalysed by sulfur oxygenase/reductase: J8380_03350.
- Sulfite <=> Sulfate. Sulfite + Quinone + H2O <=> Sulfate + Hydroquinone (R11487, EC 1.8.5.6). Catalysed by sulfite dehydrogenase (quinone) subunit SoeA: J8380_04580; sulfite dehydrogenase (quinone) subunit SoeB: J8380_04575; sulfite dehydrogenase (quinone) subunit SoeC: J8380_04570.
- L-Methionine <=> Methanethiol. L-Methionine + H2O <=> Methanethiol + Ammonia + 2-Oxobutanoate (R00654, EC 4.4.1.11). Catalysed by methionine-gamma-lyase: J8380_02890.
- Cob(I)yrinate a,c diamide <=> Adenosyl cobyrinate a,c diamide. Cob(I)yrinate a,c diamide + ATP <=> Adenosyl cobyrinate a,c diamide + Triphosphate (R05220, EC 2.5.1.17). Catalysed by cob(I)alamin adenosyltransferase: cobO.
- IMP <=> Hypoxanthine. IMP + Diphosphate <=> Hypoxanthine + 5-Phospho-alpha-D-ribose 1-diphosphate (R01132, EC 2.4.2.8). Catalysed by hypoxanthine phosphoribosyltransferase: J8380_11680.
- Dimethylallyl diphosphate <=> tRNA containing 6-isopentenyladenosine. Dimethylallyl diphosphate + tRNA adenine <=> Diphosphate + tRNA containing 6-isopentenyladenosine (R01122, EC 2.5.1.75). Catalysed by tRNA dimethylallyltransferase: miaA (J8380_07865).
- D-Fructose <=> D-Fructose 6-phosphate. ATP + D-Fructose <=> ADP + D-Fructose 6-phosphate (R00760, EC 2.7.1.4). Catalysed by fructokinase: J8380_02225.
- D-Fructose 1-phosphate <=> Glycerone phosphate. D-Fructose 1-phosphate <=> Glycerone phosphate + D-Glyceraldehyde (R02568, EC 4.1.2.13). Catalysed by fructose-bisphosphate aldolase, class II: fba.
- beta-D-Glucose <=> beta-D-Glucose 6-phosphate. ATP + beta-D-Glucose <=> ADP + beta-D-Glucose 6-phosphate (R01600, EC 2.7.1.2). Catalysed by glucokinase: glk.
- CTP <=> CMP. CTP + H2O <=> CMP + Diphosphate (R00515, EC 3.6.1.9, 3.6.1.-). Catalysed by nucleoside triphosphate diphosphatase: mazG; nucleoside triphosphate pyrophosphatase: maf (J8380_13975).
- CMP <=> Cytidine. CMP + H2O <=> Cytidine + Orthophosphate (R00511, EC 3.1.3.5). Catalysed by 5'-nucleotidase: J8380_15700; 5'/3'-nucleotidase: surE.
- Cytidine <=> Cytosine. Cytidine + Orthophosphate <=> Cytosine + alpha-D-Ribose 1-phosphate (R02296, EC 2.4.2.2). Catalysed by purine/pyrimidine-nucleoside phosphorylase: J8380_13945.
- CDP <=> CMP. ATP + CMP <=> ADP + CDP (R00512, EC 2.7.4.25). Catalysed by CMP/dCMP kinase: J8380_13120.
- dCTP <=> dUTP. dCTP + H2O <=> dUTP + Ammonia (R02325, EC 3.5.4.13). Catalysed by dCTP deaminase: J8380_13020.
- dUDP <=> dUMP. ATP + dUMP <=> ADP + dUDP (R02098, EC 2.7.4.9). Catalysed by dTMP kinase: J8380_13210.
- L-Serine <=> 5,10-Methylenetetrahydromethanopterin. L-Serine + 5,6,7,8-Tetrahydromethanopterin <=> 5,10-Methylenetetrahydromethanopterin + Glycine + H2O (R09099, EC 2.1.2.1). Catalysed by glycine hydroxymethyltransferase: J8380_12410.
- D-Glycerate <=> 2-Hydroxy-3-oxopropanoate. D-Glycerate + NAD+ <=> 2-Hydroxy-3-oxopropanoate + NADH + H+ (R01745, EC 1.1.1.60). Catalysed by 2-hydroxy-3-oxopropionate reductase: J8380_13290.
- D-Glycerate <=> 2-Hydroxy-3-oxopropanoate. D-Glycerate + NADP+ <=> 2-Hydroxy-3-oxopropanoate + NADPH + H+ (R01747, EC 1.1.1.60). Catalysed by 2-hydroxy-3-oxopropionate reductase: J8380_13290.
- Chitin <=> N-Acetyl-D-glucosamine. Chitin + H2O <=> N-Acetyl-D-glucosamine + Chitin (R01206, EC 3.2.1.14). Catalysed by chitinase: J8380_17380.
- N-Acetyl-D-glucosamine <=> N-Acetyl-alpha-D-glucosamine 1-phosphate. N-Acetyl-D-glucosamine + ATP <=> N-Acetyl-alpha-D-glucosamine 1-phosphate + ADP (R08968, EC 2.7.1.162, 2.7.1.-). Catalysed by N-acetylmuramate 1-kinase: J8380_01785.
- Chitin <=> Chitobiose. Chitin + H2O <=> Chitobiose + Chitin (R02334, EC 3.2.1.14). Catalysed by chitinase: J8380_17380.
- Chitobiose <=> N-Acetyl-D-glucosamine. Chitobiose + H2O <=> 2 N-Acetyl-D-glucosamine (R00022, EC 3.2.1.52). Catalysed by beta-N-acetylhexosaminidase: nagZ (J8380_11665).
- Uroporphyrinogen I <=> Coproporphyrinogen I. Uroporphyrinogen I <=> Coproporphyrinogen I + 4 CO2 (R04972, EC 4.1.1.37). Catalysed by uroporphyrinogen decarboxylase: hemE.
- L-Proline <=> Hydroxyproline. L-Proline + 2-Oxoglutarate + Oxygen <=> Hydroxyproline + Succinate + CO2 (R01252, EC 1.14.11.2). Catalysed by prolyl 4-hydroxylase: J8380_03680, J8380_03685.
- Hydroxyproline <=> L-1-Pyrroline-3-hydroxy-5-carboxylate. Hydroxyproline + NAD+ <=> L-1-Pyrroline-3-hydroxy-5-carboxylate + NADH + H+ (R03291, EC 1.5.1.2). Catalysed by pyrroline-5-carboxylate reductase: J8380_01720.
- Hydroxyproline <=> L-1-Pyrroline-3-hydroxy-5-carboxylate. Hydroxyproline + NADP+ <=> L-1-Pyrroline-3-hydroxy-5-carboxylate + NADPH + H+ (R03293, EC 1.5.1.2). Catalysed by pyrroline-5-carboxylate reductase: J8380_01720.
- alpha-D-Ribose 1-phosphate <=> D-Ribose 5-phosphate (R01057, EC 5.4.2.2). Catalysed by phosphoglucomutase: J8380_12145.
- UMP <=> UTP. UTP + H2O <=> UMP + Diphosphate (R00662, EC 3.6.1.9, 3.6.1.-). Catalysed by nucleoside triphosphate diphosphatase: mazG; nucleoside triphosphate pyrophosphatase: maf.
- UMP <=> Uridine. UMP + H2O <=> Uridine + Orthophosphate (R00963, EC 3.1.3.5). Catalysed by 5'-nucleotidase: J8380_15700; 5'/3'-nucleotidase: surE.
- UMP <=> Uracil. UMP + Diphosphate <=> Uracil + 5-Phospho-alpha-D-ribose 1-diphosphate (R00966, EC 2.4.2.9). Catalysed by pyrimidine operon attenuation protein / uracil phosphoribosyltransferase: pyrR (J8380_07020).
- Riboflavin <=> FMN. FMN + H2O <=> Riboflavin + Orthophosphate (R00548, EC 3.1.3.102). Catalysed by FMN hydrolase / 5-amino-6-(5-phospho-D-ribitylamino)uracil phosphatase: J8380_06960.
- Thiamin diphosphate <=> Thiamin monophosphate. Thiamin diphosphate + H2O <=> Thiamin monophosphate + Orthophosphate (R00615, EC 3.6.1.-). Catalysed by ribosome biogenesis GTPase / thiamine phosphate phosphatase: rsgA.
- Thiamin diphosphate <=> Thiamin triphosphate. Thiamin diphosphate + ADP <=> Thiamin triphosphate + AMP (R11319, EC 2.7.4.3). Catalysed by adenylate kinase: adk.
- Inositol 1-phosphate <=> myo-Inositol. Inositol 1-phosphate + H2O <=> myo-Inositol + Orthophosphate (R01185, EC 3.1.3.25). Catalysed by myo-inositol-1(or 4)-monophosphatase: J8380_00545, J8380_06290.
- Menaquinone <=> Menaquinol. Menaquinone + H+ + NADH <=> Menaquinol + NAD+ (R02964, EC 1.6.5.2). Catalysed by NAD(P)H dehydrogenase (quinone): J8380_03125; NAD(P)H dehydrogenase (quinone): wrbA (J8380_11400).
- 2-Polyprenyl-6-methoxyphenol <=> 2-Polyprenyl-6-methoxy-1,4-benzoquinone. 2-Polyprenyl-6-methoxyphenol + Oxygen <=> 2-Polyprenyl-6-methoxy-1,4-benzoquinone + H2O (R08773, EC 1.14.13.-). Catalysed by 2-octaprenyl-6-methoxyphenol hydroxylase: ubiH.
- 2-Polyprenyl-6-methoxy-1,4-benzoquinone <=> 2-Polyprenyl-3-methyl-6-methoxy-1,4-benzoquinone. 2-Polyprenyl-6-methoxy-1,4-benzoquinone + S-Adenosyl-L-methionine <=> 2-Polyprenyl-3-methyl-6-methoxy-1,4-benzoquinone + S-Adenosyl-L-homocysteine (R08774). Catalysed by demethylmenaquinone methyltransferase / 2-methoxy-6-polyprenyl-1,4-benzoquinol methylase: ubiE.
